. (ModelSEED/MicrobiomeNotebooks): Glycerolipid metabolism
Organism: Phocaeicola dorei DSM 17855
3 reactions and 8 genes.
The model file names no subsystems; reactions are grouped by the subsystem or pathway that their identifiers have in BiGG, VMH, KEGG or MetaCyc, so a group may be only a fragment of its pathway.

1. ATP:glycerol 3-phosphotransferase (rxn00615_c0), EC 2.7.1.30
   ATP + Glycerol -> ADP + H+ + Glycerol-3-phosphate  (cytosol)
   Genes: NONBJF_01900

2. Glycerol:NAD+ oxidoreductase (rxn00763_c0), EC 1.1.1.-, 1.1.1.1, 1.1.1.21
   NAD + Glycerol <-> NADH + H+ + D-Glyceraldehyde  (cytosol)
   Genes: NONBJF_01065 or NONBJF_03895 or NONBJF_16520 or NONBJF_16525 or NONBJF_20600 or NONBJF_20625

3. D-Glyceraldehyde:NAD+ oxidoreductase (rxn01286_c0), EC 1.2.1.3
   H2O + NAD + D-Glyceraldehyde -> NADH + 2 H+ + Glycerate  (cytosol)
   Genes: NONBJF_09755